Cardiolipin Biosynthesis CL(a-13:0/i-21:0/a-13:0/a-17:0) (SMP0048176, PW049082)

Organism: Homo sapiens
Category: Disease

Steps:
1. NADH + Dihydroxyacetone phosphate + Hydrogen Ion => NAD + Glycerol 3-phosphate; catalysed by Glycerol-3-phosphate dehydrogenase [NAD(+)], cytoplasmic (GPD1)
2. Anteisotridecanoyl-CoA + Glycerol 3-phosphate => Coenzyme A + LPA(a-13:0/0:0); catalysed by Glycerol-3-phosphate acyltransferase 1, mitochondrial (GPAM)
3. Isoheneicosanoyl-CoA + LPA(a-13:0/0:0) => Coenzyme A + PA(a-13:0/i-21:0); catalysed by 1-acyl-sn-glycerol-3-phosphate acyltransferase epsilon (AGPAT5)
4. Cytidine triphosphate + PA(a-13:0/i-21:0) => CDP-DG(a-13:0/i-21:0) + Pyrophosphate; catalysed by Phosphatidate cytidylyltransferase 2 (CDS2); EC 2.7.7.41
5. CDP-DG(a-13:0/i-21:0) + Glycerol 3-phosphate => Cytidine monophosphate + PGP(a-13:0/i-21:0); catalysed by CDP-diacylglycerol--glycerol-3-phosphate 3-phosphatidyltransferase, mitochondrial (PGS1); EC 2.7.8.5
6. PGP(a-13:0/i-21:0) + Water => PG(a-13:0/i-21:0) + Phosphate; catalysed by Phosphatidylglycerophosphatase and protein-tyrosine phosphatase 1 (PTPMT1)
7. PG(a-13:0/i-21:0) + CDP-DG(a-13:0/a-17:0) => CL(a-13:0/i-21:0/a-13:0/a-17:0) + Cytidine monophosphate; catalysed by Cardiolipin synthase (CRLS1)

Linked pathways:
Glycolysis via Dihydroxyacetone phosphate

Proteins:
Phosphatidate cytidylyltransferase 2 (CDS2, O95674); Cardiolipin synthase (CRLS1, Q9UJA2); CDP-diacylglycerol--glycerol-3-phosphate 3-phosphatidyltransferase, mitochondrial (PGS1, Q32NB8); Glycerol-3-phosphate acyltransferase 1, mitochondrial (GPAM, Q9HCL2); Glycerol-3-phosphate dehydrogenase [NAD(+)], cytoplasmic (GPD1, P21695); Phosphatidylglycerophosphatase and protein-tyrosine phosphatase 1 (PTPMT1, Q8WUK0); 1-acyl-sn-glycerol-3-phosphate acyltransferase epsilon (AGPAT5, Q9NUQ2)

Metabolites:
Anteisotridecanoyl-CoA; CDP-DG(a-13:0/a-17:0); CDP-DG(a-13:0/i-21:0); CL(a-13:0/i-21:0/a-13:0/a-17:0); Coenzyme A; Cytidine monophosphate; Cytidine triphosphate; Dihydroxyacetone phosphate; Glycerol 3-phosphate; Hydrogen Ion; Isoheneicosanoyl-CoA; LPA(a-13:0/0:0); NAD; NADH; PA(a-13:0/i-21:0); PG(a-13:0/i-21:0); PGP(a-13:0/i-21:0); Phosphate; Pyrophosphate; Water

Description:
Cardiolipin (CL) is an important component of the inner mitochondrial membrane where it constitutes about 20% of the total lipid composition. It is essential for the optimal function of numerous enzymes that are involved in mitochondrial energy metabolism. (Wikipedia) Cardiolipin biosynthesis occurs mainly in the mitochondria, but there also exists an alternative synthesis route for CDP-diacylglycerol that takes place in the endoplasmic reticulum. This second route may supplement this pathway. All membrane-localized enzymes are coloured dark green in the image. First, dihydroxyacetone phosphate (or glycerone phosphate) from glycolysis is used by the cytosolic enzyme glycerol-3-phosphate dehydrogenase [NAD(+)] to synthesize sn-glycerol 3-phosphate. Second, the mitochondrial outer membrane enzyme glycerol-3-phosphate acyltransferase esterifies an acyl-group to the sn-1 position of sn-glycerol 3-phosphate to form 1-acyl-sn-glycerol 3-phosphate (lysophosphatidic acid or LPA). Third, the enzyme 1-acyl-sn-glycerol-3-phosphate acyltransferase converts LPA into phosphatidic acid (PA or 1,2-diacyl-sn-glycerol 3-phosphate) by esterifying an acyl-group to the sn-2 position of the glycerol backbone. PA is then transferred to the inner mitochondrial membrane to continue cardiolipin synthesis. Fourth, magnesium-dependent phosphatidate cytidylyltransferase catalyzes the conversion of PA into CDP-diacylglycerol. Fifth, CDP-diacylglycerol--glycerol-3-phosphate 3-phosphatidyltransferase synthesizes phosphatidylglycerophosphate (PGP). Sixth, phosphatidylglycerophosphatase and protein-tyrosine phosphatase dephosphorylates PGP to form phosphatidylglycerol (PG). Last, cardiolipin synthase catalyzes the synthesis of cardiolipin by transferring a phosphatidyl group from a second CDP-diacylglycerol to PG. It requires a divalent metal cation cofactor. Newly synthesized cardiolipins undergo remodeling, a process carried out by the enzyme tafazzin. A mutated tafazzin gene disrupts this post-synthetic remodeling and causes Barth syndrome (BTHS), an X-linked human disease (PMID: 16973164). BTHS patients seem to lack acyl specificity and consequently, many potential cardiolipin species can exist (PMID: 16226238).

References:
PMID 16678169, PMID 21173190, PMID 22409430, PMID 18238778, PMID 16460752, PMID 24549054, PMID 7772607, PMID 14702039, PMID 17974005